One subsystem of Path2Models BMID000000141193, a genome-scale metabolic model of Capnocytophaga ochracea (strain ATCC 27872 / DSM 7271 / JCM 12966 / VPI 2845): 6 reactions and 8 genes.
The model assigns no subsystems; reactions are grouped by the KEGG pathway of their KEGG reaction, so a group may be only a fragment of its pathway. Arrows are two-way because the pipeline did not curate directions.

1. Succinate:ubiquinone oxidoreductase, EC 1.3.5.1
   succinate(2-) + Ubiquinone <=> Ubiquinol + fumarate(2-)  (intracellular)
   Genes: COCH_RS01225 [Coch_0240] or COCH_RS01230 [Coch_0241] or COCH_RS01235 [Coch_0242]
   KEGG R02164

2. (S)-3-Hydroxybutanoyl-CoA hydro-lyase, EC 4.2.1.-, 4.2.1.116, 4.2.1.17, 4.2.1.55
   H2O + crotonoyl-CoA(4-) <=> (S)-3-hydroxybutanoyl-CoA(4-)  (intracellular)
   Genes: MetaCyc_GH5D_37_MONOMER
   KEGG R03026

3. butanal:NADP+ oxidoreductase (CoA-acylating), EC 1.2.1.10, 1.2.1.57
   H(+) + butanoyl-CoA + NADPH <=> butanal + CoA + NADP(+)  (intracellular)
   KEGG R01173

4. R03545, EC 1.1.1.-
   H(+) + butanal + NADPH <=> butan-1-ol + NADP(+)  (intracellular)
   KEGG R03545

5. Acetyl-CoA:formate C-acetyltransferase, EC 1.97.1.4, 2.3.1.54
   CoA + pyruvate <=> acetyl-CoA(4-) + formate  (intracellular)
   Genes: COCH_RS00325 [Coch_0061] or pdhA [Coch_0062] or COCH_RS03405 [Coch_0672] or lpdA [Coch_2155] or lpdA [Coch_2179]
   KEGG R00212

6. pyruvate:ferredoxin 2-oxidoreductase (CoA-acetylating), EC 1.2.7.-, 1.2.7.1
   H(+) + CO(2) + reduced ferredoxin + acetyl-CoA(4-) <=> CoA + oxidized ferredoxin + pyruvate  (intracellular)
   Genes: COCH_RS00325 [Coch_0061] or pdhA [Coch_0062] or COCH_RS03405 [Coch_0672] or lpdA [Coch_2155] or lpdA [Coch_2179]
   KEGG R01196

Genes: COCH_RS00325, pdhA, COCH_RS03405, lpdA, COCH_RS01225, COCH_RS01230, COCH_RS01235, MetaCyc_GH5D_37_MONOMER

Subsystem: Butanoate metabolism